Histidine metabolism in Leuconostoc kimchii IMSNU 11154
Subsystem of KBase model GCF_000092505.1, a genome-scale metabolic model of Leuconostoc kimchii IMSNU 11154. It holds 10 reactions and 10 genes.
The model file names no subsystems; reactions are grouped by the subsystem or pathway that their identifiers have in BiGG, VMH, KEGG or MetaCyc, so a group may be only a fragment of its pathway.

- 2-Oxoglutarate + L-histidinol-phosphate ⇌ L-Glutamate + imidazole acetol-phosphate in the cytosol. 5-Amino-2-oxopentanoate:2-oxoglutarate aminotransferase (EC 2.6.1.9), encoded by LKI_RS08680.
- ATP + PRPP → PPi + H+ + Phosphoribosyl-ATP in the cytosol. 1-(5-phospho-D-ribosyl)-ATP:diphosphate phospho-alpha-D-ribosyl-transferase (EC 2.4.2.17), encoded by LKI_RS08640 or LKI_RS08640.
- H2O + Phosphoribosyl-ATP → PPi + 2 H+ + Phosphoribosyl-AMP in the cytosol. Phosphoribosyl-ATP pyrophosphohydrolase (EC 3.6.1.31), encoded by LKI_RS08675 and LKI_RS08670.
- H2O + Phosphoribosyl-AMP ⇌ phosphoribosylformiminoaicar-phosphate in the cytosol. 1-(5-phospho-D-ribosyl)-AMP 1,6-hydrolase (EC 3.5.4.19), encoded by LKI_RS08675 and LKI_RS08670.
- H+ + phosphoribosylformiminoaicar-phosphate ⇌ phosphoribulosylformimino-AICAR-phosphate in the cytosol. N-(5'-Phospho-D-ribosylformimino)-5-amino-1- (5''-phospho-D-ribosyl)-4-imidazolecarboxamide ketol-isomerase (EC 5.3.1.16), encoded by LKI_RS08660.
- L-Glutamine + phosphoribulosylformimino-AICAR-phosphate → L-Glutamate + 2 H+ + D-erythro-imidazol-glycerol-phosphate + AICAR in the cytosol. Imidazole-glycerol-3-phosphate synthase (EC 2.4.2.-, 4.1.3.-, 4.3.2.10), encoded by LKI_RS08655 and LKI_RS08665.
- D-erythro-imidazol-glycerol-phosphate → H2O + imidazole acetol-phosphate in the cytosol. D-erythro-1-(Imidazol-4-yl)glycerol 3-phosphate hydro-lyase (EC 4.2.1.19), encoded by LKI_RS08650.
- H2O + L-histidinol-phosphate → Phosphate + L-Histidinol in the cytosol. L-Histidinol-phosphate phosphohydrolase (EC 3.1.3.15), encoded by LKI_RS08630.
- NAD + L-Histidinol ⇌ NADH + H+ + L-Histidinal in the cytosol. L-Histidinol:NAD+ oxidoreductase (EC 1.1.1.23), encoded by LKI_RS08645.
- H2O + NAD + L-Histidinal → NADH + 2 H+ + L-Histidine in the cytosol. L-Histidinal:NAD+ oxidoreductase (EC 1.1.1.23), encoded by LKI_RS08645.

Genes: LKI_RS08680, LKI_RS08640, LKI_RS08630, LKI_RS08645, LKI_RS08675, LKI_RS08670, LKI_RS08660, LKI_RS08655, LKI_RS08665, LKI_RS08650